1307428.4 (emmamglass/Bacterial_Pathogens_GENRE_Database): D-Glutamine and D-glutamate metabolism
Organism: Fusobacterium nucleatum subsp. nucleatum ChDC F316
4 reactions and 4 genes.
The model file names no subsystems; reactions are grouped by the subsystem or pathway that their identifiers have in BiGG, VMH, KEGG or MetaCyc, so a group may be only a fragment of its pathway.
The model names genes by KEGG entries, such as fnu:FN1456. These are probably homologs, not this organism's own genes.

1. UDP-N-acetylmuramate:L-alanine ligase (ADP-forming) (rxn02286_c), EC 6.3.2.8
   L-Alanine + UDP-MurNAc + ATP → Phosphate + UDP-N-acetylmuramoyl-L-alanine + ADP + H+  (cytosol)
   Genes: fnu:FN1456

2. UDP-N-acetylmuramoyl-L-alanine:D-glutamate ligase(ADP-forming) (rxn02008_c), EC 6.3.2.9
   UDP-N-acetylmuramoyl-L-alanine + ATP + D-Glutamate → UDP-N-acetylmuramoyl-L-alanyl-D-glutamate + ADP + Phosphate + H+  (cytosol)
   Genes: fnu:FN1458

3. D-Glutamine amidohydrolase (rxn01153_c), EC 3.5.1.2, 3.5.1.35, 3.5.1.38
   D-Glutamine + H2O → D-Glutamate + NH3  (cytosol)
   Genes: fnu:FN1397

4. Glutamate Racemase (rxn00193_c), EC 5.1.1.3
   L-Glutamate ⇌ D-Glutamate  (cytosol)
   Genes: fnu:FN1161

Genes: fnu:FN1456, fnu:FN1397, fnu:FN1458, fnu:FN1161